One subsystem of Path2Models BMID000000140273, a genome-scale metabolic model of Bacillus amyloliquefaciens TA208: 17 reactions and 14 genes.
The model assigns no subsystems; reactions are grouped by the KEGG pathway of their KEGG reaction, so a group may be only a fragment of its pathway. Arrows are two-way because the pipeline did not curate directions.

1. D-glyceraldehyde-3-phosphate aldose-ketose-isomerase, EC 5.3.1.1
   glycerone phosphate ⇌ D-glyceraldehyde 3-phosphate  (intracellular)
   Genes: BAMTA208_17275

2. 1D-myo-Inositol 3-phosphate phosphohydrolase, EC 3.1.3.25
   H2O + 1D-myo-inositol 3-phosphate(2-) ⇌ myo-inositol + phosphate  (intracellular)
   Genes: BAMTA208_00805 or BAMTA208_09805

3. myo-Inositol:NAD+ 2-oxidoreductase, EC 1.1.1.18
   H(+) + NADH(2-) + 2,4,6/3,5-pentahydroxycyclohexanone ⇌ myo-inositol + NAD(+)  (intracellular)
   Genes: BAMTA208_20000

4. 1D-myo-Inositol 4-phosphate phosphohydrolase, EC 3.1.3.25
   H2O + 1D-myo-inositol 4-phosphate(2-) ⇌ myo-inositol + phosphate  (intracellular)
   Genes: BAMTA208_00805 or BAMTA208_09805

5. 1D-myo-Inositol 1-phosphate phosphohydrolase, EC 3.1.3.25
   H2O + 1D-myo-inositol 1-phosphate(2-) ⇌ myo-inositol + phosphate  (intracellular)
   Genes: BAMTA208_00805 or BAMTA208_09805

6. 3-Oxopropanoate:NAD+ oxidoreductase (decarboxylating, CoA-acetylating), EC 1.2.1.-, 1.2.1.18, 1.2.1.27
   CoA + 3-oxopropanoate + NAD(+) ⇌ NADH(2-) + CO(2) + acetyl-CoA(4-)  (intracellular)
   Genes: BAMTA208_20030

7. 3-Oxopropanoate:NADP+ oxidoreductase (decarboxylating, CoA-acetylating), EC 1.2.1.-, 1.2.1.18
   CO(2) + acetyl-CoA(4-) + NADPH ⇌ CoA + 3-oxopropanoate + NADP(+)  (intracellular)
   Genes: BAMTA208_20030

8. 2-Deoxy-5-keto-D-gluconic acid 6-phosphate Dihydroxyacetone phosphate-lyase, EC 4.1.2.13, 4.1.2.29
   3-oxopropanoate + glycerone phosphate ⇌ 6-phosphonato-5-dehydro-2-deoxy-D-gluconate(3-)  (intracellular)
   Genes: BAMTA208_19985

9. ATP:5-dehydro-2-deoxy-D-gluconate 6-phosphotransferase, EC 2.7.1.92
   H(+) + 6-phosphonato-5-dehydro-2-deoxy-D-gluconate(3-) + ADP ⇌ 5-dehydro-2-deoxy-D-gluconate + ATP  (intracellular)
   Genes: BAMTA208_20020

10. 5-Deoxy-glucuranate isomerase, EC 5.3.1.-, 5.3.1.n1
   5-dehydro-2-deoxy-D-gluconate ⇌ 5-deoxy-D-glucuronate  (intracellular)
   Genes: BAMTA208_20025

11. 3D-(3,5/4)-Trihydroxycyclohexane-1,2-dione acylhydrolase (decyclizing), EC 3.7.1.-, 3.7.1.n2
   H(+) + 3D-3,5/4-trihydroxycyclohexane-1,2-dione + H2O ⇌ H(+) + 5-deoxy-D-glucuronate  (intracellular)
   Genes: BAMTA208_20015

12. scyllo-inositol:NADP+ oxidoreductase, EC 1.1.1.-
   scyllo-inositol + NADP(+) ⇌ H(+) + NADPH + 2,4,6/3,5-pentahydroxycyclohexanone  (intracellular)
   Genes: BAMTA208_17000 or BAMTA208_05090

13. 2,4,6/3,5-Pentahydroxycyclohexanone hydro-lyase, EC 4.2.1.44
   H(+) + 3D-3,5/4-trihydroxycyclohexane-1,2-dione + H2O ⇌ 2,4,6/3,5-pentahydroxycyclohexanone  (intracellular)
   Genes: BAMTA208_20010

14. R09952, EC 5.3.99.-, 5.3.99.n1
   2,4,6/3,5-pentahydroxycyclohexanone ⇌ 2D-2,3,5/4,6-pentahydroxycyclohexanone  (intracellular)
   Genes: BAMTA208_19990

15. D-chiro-inositol:NAD+ oxidoreductase, EC 1.1.1.18, 1.1.1.n6
   H(+) + NADH(2-) + 2D-2,3,5/4,6-pentahydroxycyclohexanone ⇌ 1D-chiro-inositol + NAD(+)  (intracellular)
   Genes: BAMTA208_20000

16. scyllo-inositol:NAD+ oxidoreductase, EC 1.1.1.-
   scyllo-inositol + NAD(+) ⇌ H(+) + NADH(2-) + 2,4,6/3,5-pentahydroxycyclohexanone  (intracellular)
   Genes: BAMTA208_05090 or BAMTA208_17000

17. myo-Inositol-hexakisphosphate 3-phosphohydrolase, EC 3.1.3.62, 3.1.3.8
   H2O + 1D-myo-inositol hexakisphosphate ⇌ 1D-myo-inositol 1,2,4,5,6-pentakisphosphate(10-) + phosphate  (intracellular)
   Genes: BAMTA208_07190

Subsystem: Inositol phosphate metabolism